De Novo Triacylglycerol Biosynthesis TG(18:2(9Z,12Z)/20:2(11Z,14Z)/22:1(13Z)) (SMP0066744, PW067754)

Organism: Mus musculus
Category: Metabolite Pathway / Metabolic

Description
A triglyceride (TG, triacylglycerol, TAG, or triacylglyceride) is an ester derived from glycerol and three fatty acids. Triglycerides are the main constituents of body fat in humans and other animals, as well as vegetable fat. They are also present in the blood to enable the bidirectional transference of adipose fat and blood glucose from the liver, and are a major component of human skin oils (Wikipedia). De novo biosynthesis of triglycerides is also known as the phosphatidic acid pathway, and it is mainly associated with the liver and adipose tissue. All membrane-localized enzymes are coloured dark green in the image. First, dihydroxyacetone phosphate (or glycerone phosphate) from glycolysis is used by the cytosolic enzyme glycerol-3-phosphate dehydrogenase [NAD(+)] to synthesize sn-glycerol 3-phosphate. Second, the mitochondrial outer membrane enzyme glycerol-3-phosphate acyltransferase esterifies an acyl-group to the sn-1 position of sn-glycerol 3-phosphate to form 1-acyl-sn-glycerol 3-phosphate (lysophosphatidic acid or LPA). The next three steps are localized to the endoplasmic reticulum membrane. The enzyme 1-acyl-sn-glycerol-3-phosphate acyltransferase converts LPA into phosphatidic acid (1,2-diacyl-sn-glycerol 3-phosphate) by esterifying an acyl-group to the sn-2 position of the glycerol backbone. Next, magnesium-dependent phosphatidate phosphatase catalyzes the conversion of phosphatidic acid into diacylglycerol. Last, the enzyme diacylglycerol O-acyltransferase synthesizes triacylglycerol from diacylglycerol and a fatty acyl-CoA.

Proteins
Diacylglycerol O-acyltransferase 1 (Dgat1, Q9Z2A7); Glycerol-3-phosphate acyltransferase 1, mitochondrial (Gpam, Q61586); Phosphatidate phosphatase LPIN1 (Lpin1, Q91ZP3); 1-acyl-sn-glycerol-3-phosphate acyltransferase beta (Agpat2, Q8K3K7); Glycerol-3-phosphate dehydrogenase [NAD(+)], cytoplasmic (Gpd1, P13707)

Metabolites
Coenzyme A; DG(18:2(9Z,12Z)/20:2(11Z,14Z)/0:0); Dihydroxyacetone phosphate; Eicosadienoyl-CoA; Erucoyl-CoA; Glycerol 3-phosphate; Hydrogen Ion; LPA(18:2(9Z,12Z)/0:0); Linoleoyl-CoA; NAD; NADH; PA(18:2(9Z,12Z)/20:2(11Z,14Z)); Phosphate; TG(18:2(9Z,12Z)/20:2(11Z,14Z)/22:1(13Z)); Water

Reactions and transport
1. NADH + Dihydroxyacetone phosphate + Hydrogen Ion => NAD + Glycerol 3-phosphate; catalysed by Glycerol-3-phosphate dehydrogenase [NAD(+)], cytoplasmic (Gpd1)
2. Linoleoyl-CoA + Glycerol 3-phosphate => Coenzyme A + LPA(18:2(9Z,12Z)/0:0); catalysed by Glycerol-3-phosphate acyltransferase 1, mitochondrial (Gpam)
3. Transport: LPA(18:2(9Z,12Z)/0:0) [Mitochondrial Outer Membrane] => LPA(18:2(9Z,12Z)/0:0) [Endoplasmic Reticulum Membrane]
4. LPA(18:2(9Z,12Z)/0:0) + Eicosadienoyl-CoA => Coenzyme A + PA(18:2(9Z,12Z)/20:2(11Z,14Z)); catalysed by 1-acyl-sn-glycerol-3-phosphate acyltransferase beta (Agpat2)
5. Water + PA(18:2(9Z,12Z)/20:2(11Z,14Z)) => Phosphate + DG(18:2(9Z,12Z)/20:2(11Z,14Z)/0:0); catalysed by Phosphatidate phosphatase LPIN1 (Lpin1)
6. DG(18:2(9Z,12Z)/20:2(11Z,14Z)/0:0) + Erucoyl-CoA => Coenzyme A + TG(18:2(9Z,12Z)/20:2(11Z,14Z)/22:1(13Z)); catalysed by Diacylglycerol O-acyltransferase 1 (Dgat1)

Linked pathways
Glycolysis via Dihydroxyacetone phosphate

References
PMID 8944226, PMID 3027100, PMID 3755721, PMID 3015943, PMID 11792863, PMID 11138012, PMID 16141072